1496.2021.PATRIC.KEGGprot.bhi (csbl/cdifficile_diet_interactions): Pyrimidine metabolism
Organism: an organism or community that the file does not name
60 reactions and 55 genes.
The model file names no subsystems; reactions are grouped by the subsystem or pathway that their identifiers have in BiGG, VMH, KEGG or MetaCyc, so a group may be only a fragment of its pathway.
Identifiers like cdf:CD630_01870 are KEGG genes, often of other species, which seem to stand in for this genome's matching genes.

reaction | equation | compartment | EC | gene rule | PMID
rxn38243_c: OPRT | Orotidylic acid + PPi + H+ <-> PRPP + Orotate | cytosol | 2.4.2.10 | cdf:CD630_01870 | -
rxn29942_c: UMP diphosphorylase | Uracil + PRPP -> PPi + H+ + UMP | cytosol | 2.4.2.9 | cdf:CD630_34790 or cdf:CD630_25950 | -
rxn00715_c: ITP:uridine 5'-phosphotransferase | ITP + Uridine <-> IDP + UMP + H+ | cytosol | 2.7.1.48 | ial:IALB_0134 or cdf:CD630_05570 | -
rxn00707_c: ITP:cytidine 5'-phosphotransferase | ITP + Cytidine <-> CMP + H+ + IDP | cytosol | 2.7.1.48 | ial:IALB_0134 or cdf:CD630_05570 | -
rxn01679_c: dUTP:uridine 5'-phosphotransferase | dUTP + Uridine <-> dUDP + H+ + UMP | cytosol | 2.7.1.48 | ial:IALB_0134 or cdf:CD630_05570 | -
rxn01370_c: dGTP:uridine 5'-phosphotransferase | dGTP + Uridine <-> dGDP + H+ + UMP | cytosol | 2.7.1.48 | ial:IALB_0134 or cdf:CD630_05570 | -
rxn38833_c: GTP:uridine 5'-phosphotransferase | GTP + Uridine <-> GDP + H+ + UMP | cytosol | 2.7.1.48 | ial:IALB_0134 or cdf:CD630_05570 | -
rxn00712_c: UTP:uridine 5'-phosphotransferase | UTP + Uridine <-> UDP + H+ + UMP | cytosol | 2.7.1.48 | ial:IALB_0134 or cdf:CD630_05570 | -
rxn01674_c: dCTP:uridine 5'-phosphotransferase | Uridine + dCTP <-> H+ + UMP + dCDP | cytosol | 2.7.1.48 | ial:IALB_0134 or cdf:CD630_05570 | -
rxn01516_c: dTTP:uridine 5'-phosphotransferase | Uridine + TTP <-> H+ + UMP + dTDP | cytosol | 2.7.1.48 | ial:IALB_0134 or cdf:CD630_05570 | -
rxn38831_c: ATP:uridine 5'-phosphotransferase | ATP + Uridine <-> ADP + H+ + UMP | cytosol | 2.7.1.48 | ial:IALB_0134 or cdf:CD630_05570 | -
rxn01129_c: dATP:uridine 5'-phosphotransferase | dATP + Uridine <-> H+ + UMP + dADP | cytosol | 2.7.1.48 | ial:IALB_0134 or cdf:CD630_05570 | -
rxn32095_c: Ump Kinase | ATP + H+ + UMP <-> ADP + UDP | cytosol | 2.7.4.14, 2.7.4.22, 2.7.4.4 | cdf:CD630_21380 or anr:Ana3638_08375 or cdf:CD630_18160 | -
rxn31059_c: Rxnqt-4150 | H2O + UMP -> Phosphate + Uridine | cytosol | 3.1.3.5 | cdf:CD630_25370 or cck:Ccar_23420 or caqu:CAQU_08040 or tco:Theco_1499 | -
rxn01366_c: Uridine:Phosphate Alpha-D-Ribosyltransferase | Phosphate + Uridine <-> Uracil + Ribose 1-phosphate | cytosol | 2.4.2.2, 2.4.2.3 | pdc:CDIF630_01374 or cdf:CD630_16600 | -
rxn01799_c: deoxyuridine:orthophosphate 2-deoxy-D-ribosyltransferase | Deoxyuridine + Phosphate <-> Uracil + deoxyribose-1-phosphate | cytosol | 2.4.2.1, 2.4.2.23, 2.4.2.3 | ols:Olsu_1422 or cdf:CD630_12240 or pdc:CDIF630_01374 | -
rxn01146_c: Thymidine:Phosphate Deoxy-Alpha-D-Ribosyltransferase | Phosphate + Thymidine <-> deoxyribose-1-phosphate + Thymine | cytosol | 2.4.2.2, 2.4.2.4 | pdc:CDIF630_01374 or cdf:CD630_16600 | -
rxn01025_c: 5-Methylcytosine aminohydrolase | 5-Methylcytosine + H2O + H+ <-> Thymine + NH3 | cytosol | 3.5.4.1 | loki:Lokiarch_40350 | -
rxn01648_c: Cytidine:orthophosphate alpha-D-ribosyltransferase | Cytosine + Ribose 1-phosphate -> Phosphate + Cytidine | cytosol | 2.4.2.2 | pdc:CDIF630_01374 or cdf:CD630_16600 | -
rxn01705_c: dCTP:cytidine 5'-phosphotransferase | dCTP + Cytidine <-> CMP + dCDP + H+ | cytosol | 2.7.1.48 | ial:IALB_0134 or cdf:CD630_05570 | -
rxn28376_c: Cytidylate Kinase | ATP + H+ + dCMP <-> ADP + dCDP | cytosol | 2.7.4.14, 2.7.4.25 | anr:Ana3638_08375 or cdf:CD630_18160 | -
rxn01515_c: dTTP:cytidine 5'-phosphotransferase | TTP + Cytidine <-> dTDP + CMP + H+ | cytosol | 2.7.1.48 | ial:IALB_0134 or cdf:CD630_05570 | -
rxn33672_c: Thymidylate Kinase | ATP + H+ + dTMP <-> ADP + dTDP | cytosol | 2.7.4.12, 2.7.4.13, 2.7.4.9 | cdf:CD630_35500 | -
rxn00368_c: UTP:cytidine 5'-phosphotransferase | UTP + Cytidine <-> UDP + CMP + H+ | cytosol | 2.7.1.48 | ial:IALB_0134 or cdf:CD630_05570 | -
rxn01706_c: dUTP:cytidine 5'-phosphotransferase | dUTP + Cytidine <-> CMP + H+ + dUDP | cytosol | 2.7.1.48 | ial:IALB_0134 or cdf:CD630_05570 | -
rxn01510_c: dGTP:cytidine 5'-phosphotransferase | dGTP + Cytidine <-> CMP + H+ + dGDP | cytosol | 2.7.1.48 | ial:IALB_0134 or cdf:CD630_05570 | -
rxn00365_c: ATP:cytidine 5'-phosphotransferase | ATP + Cytidine <-> ADP + CMP + H+ | cytosol | 2.7.1.-, 2.7.1.213, 2.7.1.48 | ial:IALB_0134 or cdf:CD630_05570 | -
rxn00369_c: GTP:cytidine 5'-phosphotransferase | GTP + Cytidine <-> GDP + CMP + H+ | cytosol | 2.7.1.-, 2.7.1.48 | ial:IALB_0134 or cdf:CD630_05570 | -
rxn01128_c: dATP:cytidine 5'-phosphotransferase | dATP + Cytidine <-> dADP + CMP + H+ | cytosol | 2.7.1.48 | ial:IALB_0134 or cdf:CD630_05570 | -
rxn33463_c: Cytidine Deaminase | H2O + H+ + Cytidine <-> NH3 + Uridine | cytosol | 3.5.4.5 | cdf:CD630_24380 | -
rxn01361_c: (S)-Dihydroorotate:Nad+ Oxidoreductase | NAD + S-Dihydroorotate <-> NADH + H+ + Orotate | cytosol | 1.3.1.14, 1.3.3.2 | tsu:Tresu_2513 or cdf:CD630_01860 or roc:HF520_15120 or abi:Aboo_0832 | -
rxn35449_c: Dihydroorotase | N-Carbamoyl-L-aspartate + H+ <-> S-Dihydroorotate + H2O | cytosol | 3.5.2.3 | cdf:CD630_15260 or ful:C4N20_09200 or cdf:CD630_36430 | -
rxn38082_c: Dihydroorotate Dehydrogenase (Ambiguous) | O2 + S-Dihydroorotate -> H2O2 + Orotate | cytosol | 1.3.3.1, 1.3.98.1 | cdf:CD630_20770 | -
rxn00717_c: Cytosine aminohydrolase | Cytosine + H2O + H+ -> NH3 + Uracil | cytosol | 3.5.4.1 | loki:Lokiarch_40350 | -
rxn32758_c: Thioredoxin Reductase (Nadph) | NADPH + H+ + trdox <-> NADP + trdrd | cytosol | 1.6.4.5, 1.8.1.9 | mkr:MKOR_10210 or mcht:MCHIJ_41150 or cdf:CD630_23560 or pdc:CDIF630_01876 or cdf:CD630_21170 or chy:CHY_0560 | -
rxn38244_c: ODCase | H+ + Orotidylic acid -> CO2 + UMP | cytosol | 4.1.1.23 | cdf:CD630_35920 | -
rxn31917_c: Dcmp Aminohydrolase | dCMP + H2O + H+ <-> NH3 + dUMP | cytosol | 3.5.4.12 | cdf:CD630_34770 or cdf:CD630_18990 | -
rxn04464_c: 5,10-Methylenetetrahydrofolate,Nadph:Dump C-Methyltransferase | dUMP + FADH2 + 5-10-Methylenetetrahydrofolate <-> FAD + dTMP + Tetrahydrofolate | cytosol | 2.1.1.148 | cdf:CD630_00540 | -
rxn29955_c: 5'-nucleotidase (dTMP) | H2O + dTMP -> Thymidine + Phosphate | cytosol | 3.1.3.35, 3.1.3.5 | cdf:CD630_25370 or cck:Ccar_23420 or caqu:CAQU_08040 or tco:Theco_1499 | -
rxn29956_c: 5'-Nucleotidase (Dump) | H2O + dUMP -> Phosphate + Deoxyuridine | cytosol | 3.1.3.5 | cdf:CD630_25370 or cck:Ccar_23420 or caqu:CAQU_08040 or tco:Theco_1499 | -
rxn01800_c: Deoxycytidine aminohydrolase | H2O + H+ + Deoxycytidine <-> NH3 + Deoxyuridine | cytosol | 3.5.4.14, 3.5.4.5 | cdf:CD630_24380 | -
rxn27766_c: Cytidylate Kinase | ATP + CMP + H+ <-> CDP + ADP | cytosol | 2.7.4.14, 2.7.4.25 | anr:Ana3638_08375 or cdf:CD630_18160 | -
rxn19341_c: 2',3'-Cyclic UMP 3'-nucleotidohydrolase | 2',3'-Cyclic UMP + H2O <-> 3'-UMP + H+ | cytosol | 3.1.4.16 | psor:RSJ16_04590 or cck:Ccar_23420 or psor:RSJ16_04585 | -
rxn17767_c: 3'-nucleotidase (3'-UMP) | H2O + 3'-UMP -> Phosphate + Uridine | cytosol | 3.1.3.6 | psor:RSJ16_04590 or cck:Ccar_23420 or psor:RSJ16_04585 | -
rxn19340_c: 2',3'-Cyclic CMP 3'-nucleotidohydrolase | 2',3'-Cyclic CMP + H2O <-> 3'-CMP + H+ | cytosol | 3.1.4.16 | psor:RSJ16_04590 or cck:Ccar_23420 or psor:RSJ16_04585 | -
rxn17766_c: 3'-nucleotidase (3'-cMP) | H2O + 3'-CMP -> Phosphate + Cytidine | cytosol | 3.1.3.6 | psor:RSJ16_04590 or cck:Ccar_23420 or psor:RSJ16_04585 | -
rxn16794_c: (Z)-3-ureidoacrylate-peracid amidohydrolase | (2Z)-3-(carbamoylamino)prop-2-eneperoxoic acid + H2O <-> (2Z)-3-aminoprop-2-eneperoxoic acid + Carbamate + H+ | cytosol | 3.5.1.-, 3.5.1.110 | smd:Smed_3660 | -
rxn16826_c: Ureidoacrylate Amidohydrolase | (2Z)-3-(carbamoylamino)prop-2-enoate + H2O -> (2Z)-3-aminoprop-2-enoate + H+ + Carbamate | cytosol | 3.5.1.110 | smd:Smed_3660 | -
rxn29952_c: 5'-Nucleotidase (Dcmp) | H2O + dCMP -> Deoxycytidine + Phosphate | cytosol | 3.1.3.-, 3.1.3.5 | cdf:CD630_25370 or cck:Ccar_23420 or caqu:CAQU_08040 or tco:Theco_1499 | -
rxn32982_c: Cytidine-5'-Monophosphate Phosphohydrolase | H2O + CMP -> Phosphate + Cytidine | cytosol | 3.1.3.5, 3.1.3.91 | cdf:CD630_25370 or cck:Ccar_23420 or caqu:CAQU_08040 or tco:Theco_1499 | -
rxn38060_c: CARBPSYN-RXN | H2O + 2 ATP + L-Glutamine + H2CO3 -> Carbamoylphosphate + 2 ADP + Phosphate + L-Glutamate + 2 H+ | cytosol | 6.3.5.5 | haxi:HAALTHF_04080n or cdf:CD630_35910 or cdf:CD630_35900 or cdf:CD630_35880 or cdf:CD630_35890 | -
rxn32257_c: Dutp Pyrophosphatase | H2O + dUTP -> PPi + 2 H+ + dUMP | cytosol | 3.6.1.19, 3.6.1.23 | ntr:B0W44_04475 or cdf:CD630_24030 or cst:CLOST_0588 or fat:DVK85_12320 | -
rxn00714_c: P1,P4-Bis(5'-Uridyl)-Tetraphosphate Uridylohydrolase | UppppU + H2O -> UTP + H+ + UMP | cytosol | 3.6.1.17 | tth:TT_C1859 | -
rxn33242_c: CTP synthase | H2O + ATP + L-Glutamine + UTP -> CTP + ADP + Phosphate + L-Glutamate + 2 H+ | cytosol | 6.3.4.2 | hhm:BN341_18130 | -
rxn32058_c: Utp:Ammonia Ligase (Adp-Forming) | ATP + NH3 + UTP -> ADP + Phosphate + CTP + 2 H+ | cytosol | 6.3.4.2 | hhm:BN341_18130 | -
rxn31924_c: Dihydropyrimidinase | Hydrouracil + H2O <-> 3-Ureidopropanoate + H+ | cytosol | 3.5.2.2 | cdf:CD630_20830 or cdf:CD630_31780 | -
rxn33392_c: Beta-ureidopropionase | H2O + 2 H+ + 3-Ureidopropanoate -> CO2 + NH3 + beta-Alanine | cytosol | 3.5.1.6 | rge:RGE_10000 | -
rxn02190_c: 5,6-Dihydrothymine amidohydrolase | Dihydrothymine + H2O <-> 3-Ureidoisobutyrate + H+ | cytosol | 3.5.2.2 | cdf:CD630_20830 or cdf:CD630_31780 | -
rxn15490_c: 3-Ureidoisobutyrate amidohydrolase | H2O + 2 H+ + 3-Ureidoisobutyrate -> L-3-Amino-isobutyrate + CO2 + NH3 | cytosol | 3.5.1.6 | rge:RGE_10000 | -
rxn16149_c: 3-Hydroxypropionate:Nadp+ Oxidoreductase | Hydracrylic acid + NADP <-> NADPH + H+ + 3-Oxopropanoate | cytosol | 1.1.1.-, 1.1.1.298 | ccun:CCUN_0826 | -

Genes: cdf:CD630_01870, cdf:CD630_15260, ful:C4N20_09200, cdf:CD630_36430, ols:Olsu_1422, cdf:CD630_12240, pdc:CDIF630_01374, ial:IALB_0134, cdf:CD630_05570, cdf:CD630_34790, cdf:CD630_25950, cdf:CD630_00540, loki:Lokiarch_40350, cdf:CD630_21380, anr:Ana3638_08375, cdf:CD630_18160, mkr:MKOR_10210, mcht:MCHIJ_41150, cdf:CD630_23560, pdc:CDIF630_01876, cdf:CD630_21170, chy:CHY_0560, tsu:Tresu_2513, cdf:CD630_01860, roc:HF520_15120, abi:Aboo_0832, hhm:BN341_18130, cdf:CD630_35920, cdf:CD630_34770, cdf:CD630_18990, cdf:CD630_35500, psor:RSJ16_04590, cck:Ccar_23420, psor:RSJ16_04585, smd:Smed_3660, cdf:CD630_25370, caqu:CAQU_08040, tco:Theco_1499, cdf:CD630_20770, haxi:HAALTHF_04080n, cdf:CD630_35910, cdf:CD630_35900, cdf:CD630_35880, cdf:CD630_35890, ntr:B0W44_04475, cdf:CD630_24030, cst:CLOST_0588, fat:DVK85_12320, tth:TT_C1859, cdf:CD630_20830, cdf:CD630_31780, rge:RGE_10000, cdf:CD630_16600, ccun:CCUN_0826, cdf:CD630_24380